Cardiolipin Biosynthesis CL(20:4(5Z,8Z,11Z,14Z)/18:2(9Z,12Z)/22:6(4Z,7Z,10Z,13Z,16Z,19Z)/20:4(5Z,8Z,11Z,14Z)) (SMP0095163, PW096184)

Organism: Rattus norvegicus
Category: Metabolic

Description
Cardiolipin (CL) is an important component of the inner mitochondrial membrane where it constitutes about 20% of the total lipid composition. It is essential for the optimal function of numerous enzymes that are involved in mitochondrial energy metabolism (Wikipedia). Cardiolipin biosynthesis occurs mainly in the mitochondria, but there also exists an alternative synthesis route for CDP-diacylglycerol that takes place in the endoplasmic reticulum. This second route may supplement this pathway. All membrane-localized enzymes are coloured dark green in the image. First, dihydroxyacetone phosphate (or glycerone phosphate) from glycolysis is used by the cytosolic enzyme glycerol-3-phosphate dehydrogenase [NAD(+)] to synthesize sn-glycerol 3-phosphate. Second, the mitochondrial outer membrane enzyme glycerol-3-phosphate acyltransferase esterifies an acyl-group to the sn-1 position of sn-glycerol 3-phosphate to form 1-acyl-sn-glycerol 3-phosphate (lysophosphatidic acid or LPA). Third, the enzyme 1-acyl-sn-glycerol-3-phosphate acyltransferase converts LPA into phosphatidic acid (PA or 1,2-diacyl-sn-glycerol 3-phosphate) by esterifying an acyl-group to the sn-2 position of the glycerol backbone. PA is then transferred to the inner mitochondrial membrane to continue cardiolipin synthesis. Fourth, magnesium-dependent phosphatidate cytidylyltransferase catalyzes the conversion of PA into CDP-diacylglycerol. Fifth, CDP-diacylglycerol--glycerol-3-phosphate 3-phosphatidyltransferase synthesizes phosphatidylglycerophosphate (PGP). Sixth, phosphatidylglycerophosphatase and protein-tyrosine phosphatase dephosphorylates PGP to form phosphatidylglycerol (PG). Last, cardiolipin synthase catalyzes the synthesis of cardiolipin by transferring a phosphatidyl group from a second CDP-diacylglycerol to PG. It requires a divalent metal cation cofactor.

Reactions
1. NADH + Dihydroxyacetone phosphate + Hydrogen Ion => NAD + Glycerol 3-phosphate; catalyst: Glycerol-3-phosphate dehydrogenase [NAD(+)], cytoplasmic (Gpd1l)
2. Arachidonyl-CoA + Glycerol 3-phosphate => Coenzyme A + LPA(20:4(5Z,8Z,11Z,14Z)/0:0); catalyst: Glycerol-3-phosphate acyltransferase 2, mitochondrial (Gpat2)
3. Linoleoyl-CoA + LPA(20:4(5Z,8Z,11Z,14Z)/0:0) => Coenzyme A + PA(20:4(5Z,8Z,11Z,14Z)/18:2(9Z,12Z)); catalyst: 1-acylglycerol-3-phosphate O-acyltransferase 1
4. Transport: PA(20:4(5Z,8Z,11Z,14Z)/18:2(9Z,12Z)) [Mitochondrial Outer Membrane] => PA(20:4(5Z,8Z,11Z,14Z)/18:2(9Z,12Z)) [Mitochondrial Inner Membrane]
5. PA(20:4(5Z,8Z,11Z,14Z)/18:2(9Z,12Z)) + Cytidine triphosphate => CDP-DG(20:4(5Z,8Z,11Z,14Z)/18:2(9Z,12Z)) + Pyrophosphate; catalyst: Phosphatidate cytidylyltransferase (Cds2); EC 2.7.7.41
6. CDP-DG(20:4(5Z,8Z,11Z,14Z)/18:2(9Z,12Z)) + Glycerol 3-phosphate => Cytidine monophosphate + PGP(20:4(5Z,8Z,11Z,14Z)/18:2(9Z,12Z)); catalyst: CDP-diacylglycerol--glycerol-3-phosphate 3-phosphatidyltransferase (Pgs1); EC 2.7.8.5
7. Water + PGP(20:4(5Z,8Z,11Z,14Z)/18:2(9Z,12Z)) => PG(20:4(5Z,8Z,11Z,14Z)/18:2(9Z,12Z)) + Phosphate; catalyst: Phosphatidylglycerophosphatase and protein-tyrosine phosphatase 1 (Ptpmt1)
8. PG(20:4(5Z,8Z,11Z,14Z)/18:2(9Z,12Z)) + CDP-DG(22:6(4Z,7Z,10Z,13Z,16Z,19Z)/20:4(5Z,8Z,11Z,14Z)) => CL(20:4(5Z,8Z,11Z,14Z)/18:2(9Z,12Z)/22:6(4Z,7Z,10Z,13Z,16Z,19Z)/20:4(5Z,8Z,11Z,14Z)) + Cytidine monophosphate; catalyst: Cardiolipin synthase (CMP-forming) (Crls1)

Linked pathways
Glycolysis via Dihydroxyacetone phosphate

Proteins
Phosphatidate cytidylyltransferase (Cds2, G3V8W2); Phosphatidylglycerophosphatase and protein-tyrosine phosphatase 1 (Ptpmt1, G3V7B6); CDP-diacylglycerol--glycerol-3-phosphate 3-phosphatidyltransferase (Pgs1, D4A5W8); Cardiolipin synthase (CMP-forming) (Crls1, Q5U2V5); Glycerol-3-phosphate dehydrogenase [NAD(+)] (Gpd1l, D3ZAP9); Glycerol-3-phosphate acyltransferase 2, mitochondrial (Gpat2, D3ZI76); 1-acylglycerol-3-phosphate O-acyltransferase 1

Metabolites
Arachidonyl-CoA; CDP-DG(20:4(5Z,8Z,11Z,14Z)/18:2(9Z,12Z)); CDP-DG(22:6(4Z,7Z,10Z,13Z,16Z,19Z)/20:4(5Z,8Z,11Z,14Z)); CL(20:4(5Z,8Z,11Z,14Z)/18:2(9Z,12Z)/22:6(4Z,7Z,10Z,13Z,16Z,19Z)/20:4(5Z,8Z,11Z,14Z)); Coenzyme A; Cytidine monophosphate; Cytidine triphosphate; Dihydroxyacetone phosphate; Glycerol 3-phosphate; Hydrogen Ion; LPA(20:4(5Z,8Z,11Z,14Z)/0:0); Linoleoyl-CoA; NAD; NADH; PA(20:4(5Z,8Z,11Z,14Z)/18:2(9Z,12Z)); PG(20:4(5Z,8Z,11Z,14Z)/18:2(9Z,12Z)); PGP(20:4(5Z,8Z,11Z,14Z)/18:2(9Z,12Z)); Phosphate; Pyrophosphate; Water